Glutathione metabolism in Helicobacter pylori Puno120
Subsystem of AGORA2 Helicobacter pylori Puno120, a genome-scale metabolic model of Helicobacter pylori Puno120, version 2.01. It holds 8 reactions and 5 genes.
Reactions are grouped by the subsystem they have in other AGORA2 strains.

1. (5-Glutamyl)-peptide:amino-acid 5-glutamyltransferase, EC 2.3.2.2
   L-3-Cyanoalanine + L-glutamate + H+ <-> gamma-Glutamyl-beta-cyanoalanine + H2O  (cytoplasm)
   Genes: HPPN120_RS05240

2. (5-Glutamyl)-peptide:amino-acid 5-glutamyltransferase, EC 2.3.2.2
   L-3-Cyanoalanine + L-glutamate + 2 H+ -> gamma-Glutamyl-3-aminopropiononitrile + CO2 + H2O  (cytoplasm)
   Genes: HPPN120_RS05240

3. Alanyl Aminopeptidase (Cys-Gly), EC 3.4.11.1, 3.4.11.2, 3.4.11.23, 3.4.13.-, 3.4.13.18
   L-cysteinylglycine + H2O -> L-cysteine + Glycine  (cytoplasm)
   Genes: HPPN120_RS06170 or HPPN120_RS02700

4. Gamma-Glutamylcysteine Synthetase, EC 6.3.2.2
   ATP + L-cysteine + L-glutamate -> ADP + gamma-L-Glutamyl-L-cysteine + H+ + phosphate  (cytoplasm)

5. Glutathione Synthetase, EC 6.3.2.3
   ATP + gamma-L-Glutamyl-L-cysteine + Glycine -> ADP + Reduced glutathione + H+ + phosphate  (cytoplasm)

6. Glutathione:poly(4-glutamyl-cysteinyl)glycine 4-glutamylcysteinyltransferase
   (gamma-Glutamylcysteine)n-glycine + Reduced glutathione <-> [Glu(-Cys)]n+1-Gly + Glycine  (cytoplasm)
   Genes: WP_001254511.1

7. Gamma-glutamyltransferase, EC 2.3.2.2
   L-cysteinylglycine + L-glutamate -> Reduced glutathione + H2O  (cytoplasm)
   Genes: HPPN120_RS05240

8. trypanothione:hydroperoxide oxidoreductase
   N1,N8-Bis(glutathionyl)spermidine + Hydroperoxide <-> H2O + ROH + Trypanothione disulfide  (cytoplasm)
   Genes: WP_000412953.1